Citrate cycle (TCA cycle) in Pseudomonas stutzeri CCUG 29243
Subsystem of Path2Models BMID000000142115, a genome-scale metabolic model of Pseudomonas stutzeri CCUG 29243. It holds 25 reactions and 29 genes.
The model assigns no subsystems; reactions are grouped by the KEGG pathway of their KEGG reaction, so a group may be only a fragment of its pathway. Arrows are two-way because the pipeline did not curate directions.

1. oxalosuccinate carboxy-lyase (2-oxoglutarate-forming) (MNXR5404_i), EC 1.1.1.41, 1.1.1.42, 4.1.1.-
   H(+) + oxalatosuccinate(3-) ⇌ CO(2) + 2-oxoglutarate  (intracellular)
   Genes: A458_09275 or A458_09280
   KEGG R00268

2. R00621 (MNXR59171_i), EC 1.2.4.2
   2 H(+) + 2-oxoglutarate + Thiamine diphosphate ⇌ CO(2) + 3-Carboxy-1-hydroxypropyl-ThPP  (intracellular)
   Genes: A458_11470 or A458_11460 or A458_11465
   KEGG R00621

3. R03316 (MNXR59473_i), EC 1.2.4.2
   [Dihydrolipoyllysine-residue succinyltransferase] S-succinyldihydrolipoyllysine + Thiamine diphosphate ⇌ 3-Carboxy-1-hydroxypropyl-ThPP + Enzyme N6-(lipoyl)lysine  (intracellular)
   Genes: A458_11470 or A458_11460 or A458_11465
   KEGG R03316

4. R03270 (MNXR59470_i), EC 1.2.4.1
   H(+) + [Dihydrolipoyllysine-residue acetyltransferase] S-acetyldihydrolipoyllysine + Thiamine diphosphate ⇌ 2-Hydroxyethyl-ThPP + Enzyme N6-(lipoyl)lysine  (intracellular)
   Genes: A458_02200 or A458_02195 or A458_11460
   KEGG R03270

5. pyruvate:thiamin diphosphate acetaldehydetransferase (decarboxylating) (MNXR59103_i), EC 1.2.4.1, 2.2.1.6, 4.1.1.1
   H(+) + H(+) + pyruvate + Thiamine diphosphate ⇌ CO(2) + 2-Hydroxyethyl-ThPP  (intracellular)
   Genes: A458_02200 or A458_04390 or A458_04395 or A458_02195 or A458_11460
   KEGG R00014

6. ATP:oxaloacetate carboxy-lyase (transphosphorylating;phosphoenolpyruvate-forming) (MNXR4383_i), EC 4.1.1.49
   CO(2) + ADP + phosphoenolpyruvate ⇌ ATP + oxaloacetate  (intracellular)
   Genes: A458_19965 or A458_14405
   KEGG R00341

7. acetyl-CoA:oxaloacetate C-acetyltransferase (thioester-hydrolysing) (MNXR1298_i), EC 2.3.3.1, 2.3.3.3, 4.1.3.7
   H2O + acetyl-CoA(4-) + oxaloacetate ⇌ H(+) + CoA + citrate  (intracellular)
   Genes: A458_11495 or A458_12215
   KEGG R00351

8. citrate hydro-lyase (cis-aconitate-forming) (MNXR443_i), EC 4.2.1.3, 4.2.1.4
   H2O + cis-aconitate(3-) ⇌ citrate  (intracellular)
   Genes: A458_10570 or A458_10620 or A458_11605
   KEGG R01325

9. acetyl-CoA:oxaloacetate C-acetyltransferase [(pro-S)-carboxymethyl-forming, ADP-phosphorylating] (MNXR389_i), EC 2.3.3.8, 4.1.3.6
   CoA + citrate + ATP ⇌ acetyl-CoA(4-) + oxaloacetate + ADP + phosphate  (intracellular)
   Genes: A458_11495 or A458_12215
   KEGG R00352

10. acetyl-CoA:enzyme N6-(dihydrolipoyl)lysine S-acetyltransferase (MNXR15075_i), EC 2.3.1.12
   dihydrolipoylprotein + acetyl-CoA(4-) ⇌ CoA + [Dihydrolipoyllysine-residue acetyltransferase] S-acetyldihydrolipoyllysine  (intracellular)
   Genes: A458_02195 or A458_02200 or A458_11460
   KEGG R02569

11. pyruvate:ferredoxin 2-oxidoreductase (CoA-acetylating) (MNXR56605_i), EC 1.2.7.-, 1.2.7.1
   H(+) + CO(2) + reduced ferredoxin + acetyl-CoA(4-) ⇌ CoA + oxidized ferredoxin + pyruvate  (intracellular)
   Genes: A458_02195 or A458_02200 or A458_11460
   KEGG R01196

12. 2-oxoglutarate:ferredoxin oxidoreductase (decarboxylating) (MNXR3972_i), EC 1.2.7.3
   2 H(+) + CO(2) + 2 reduced ferredoxin + succinyl-CoA(5-) ⇌ CoA + 2 oxidized ferredoxin + 2-oxoglutarate  (intracellular)
   Genes: A458_11460 or A458_11465 or A458_11470
   KEGG R01197

13. Isocitrate:NAD+ oxidoreductase (decarboxylating) (MNXR31728_i), EC 1.1.1.286, 1.1.1.41
   NAD(+) + isocitrate(3-) ⇌ NADH(2-) + CO(2) + 2-oxoglutarate  (intracellular)
   Genes: A458_09275 or A458_09280
   KEGG R00709

14. GTP:oxaloacetate carboxy-lyase (adding GTP;phosphoenolpyruvate-forming) (MNXR55831_i), EC 4.1.1.32
   H(+) + oxaloacetate + GTP ⇌ CO(2) + GDP(2-) + phosphoenolpyruvate  (intracellular)
   Genes: A458_14405 or A458_19965
   KEGG R00431

15. ITP:oxaloacetate carboxy-lyase (adding ITP; phosphoenolpyruvate-forming) (MNXR57656_i), EC 4.1.1.32, 4.1.1.49
   H(+) + CO(2) + phosphoenolpyruvate + IDP ⇌ ITP(3-) + oxaloacetate  (intracellular)
   Genes: A458_14405 or A458_19965
   KEGG R00726

16. Succinate:CoA ligase (IDP-forming) (MNXR59181_i), EC 6.2.1.4
   H(+) + phosphate + IDP + succinyl-CoA(5-) ⇌ CoA + succinate(2-) + ITP(3-)  (intracellular)
   Genes: A458_11450 or A458_11455
   KEGG R00727

17. Succinate:CoA ligase (ADP-forming) (MNXR4958_i), EC 6.2.1.4, 6.2.1.5
   ADP + phosphate + succinyl-CoA(5-) ⇌ CoA + succinate(2-) + ATP  (intracellular)
   Genes: A458_11450 or A458_11455
   KEGG R00405

18. Succinate:CoA ligase (GDP-forming) (MNXR55927_i), EC 6.2.1.4
   H(+) + CoA + succinate(2-) + GTP ⇌ GDP(2-) + phosphate + succinyl-CoA(5-)  (intracellular)
   Genes: A458_11450 or A458_11455
   KEGG R00432

19. succinyl-CoA:enzyme N6-(dihydrolipoyl)lysine S-succinyltransferase (MNXR15076_i), EC 2.3.1.61
   dihydrolipoylprotein + succinyl-CoA(5-) ⇌ CoA + [Dihydrolipoyllysine-residue succinyltransferase] S-succinyldihydrolipoyllysine  (intracellular)
   Genes: A458_11465 or A458_11460 or A458_11470
   KEGG R02570

20. Succinate:ubiquinone oxidoreductase (MNXR35686_i), EC 1.3.5.1
   succinate(2-) + Ubiquinone ⇌ Ubiquinol + fumarate(2-)  (intracellular)
   Genes: A458_11475 or A458_11480 or A458_11485 or A458_11490
   KEGG R02164

21. (S)-malate hydro-lyase (fumarate-forming) (MNXR2338_i), EC 4.2.1.2
   H2O + fumarate(2-) ⇌ (S)-malate  (intracellular)
   Genes: A458_12300 or A458_16015
   KEGG R01082

22. Pyruvate:carbon-dioxide ligase (ADP-forming) (MNXR4112_i), EC 6.4.1.1
   pyruvate + ATP + bicarbonate ⇌ H(+) + oxaloacetate + ADP + phosphate  (intracellular)
   Genes: A458_20350 or A458_20355 or A458_07325 or A458_07330 or A458_07335
   KEGG R00344

23. enzyme N6-(dihydrolipoyl)lysine:NAD+ oxidoreductase (MNXR60456_i), EC 1.8.1.4
   H(+) + NADH(2-) + Enzyme N6-(lipoyl)lysine ⇌ dihydrolipoylprotein + NAD(+)  (intracellular)
   Genes: A458_11460 or A458_11465 or A458_11470 or A458_02195 or A458_02200
   KEGG R07618

24. Isocitrate:NADP+ oxidoreductase (MNXR35657_i), EC 1.1.1.42
   H(+) + oxalatosuccinate(3-) + NADPH ⇌ NADP(+) + isocitrate(3-)  (intracellular)
   Genes: A458_09275 or A458_09280
   KEGG R01899

25. isocitrate hydro-lyase (cis-aconitate-forming) (MNXR30609_i), EC 4.2.1.3
   H2O + cis-aconitate(3-) ⇌ isocitrate(3-)  (intracellular)
   Genes: A458_10570 or A458_10620 or A458_11605
   KEGG R01900